AGORA2 Streptococcus agalactiae GB00112: Beta-alanine metabolism
Organism: Streptococcus agalactiae GB00112
5 reactions and 10 genes.

- 4-Aminobutanal + Water + Nicotinamide adenine dinucleotide => 4-Aminobutanoate + 2 proton + Nicotinamide adenine dinucleotide - reduced in the cytosol. Aminobutyraldehyde Dehydrogenase (EC 1.2.1.-, 1.2.1.19, 1.2.1.3), encoded by WP_000542446.1 or GB112_RS115265.
- beta-Alanyl-CoA <=> proton + Ammonium + acryloyl-CoA(4-) in the cytosol. beta-Alanyl-CoA cmmonia-lyase, encoded by WP_000164580.1 or GB112_RS118775.
- Anserine + Water <=> 3-Methylhistidine + beta-alanine in the cytosol. beta-Alanyl-N(pai)-methyl-L-histidine hydrolase, encoded by GB112_RS116865.
- beta-Alanopine + Water + Nicotinamide adenine dinucleotide <=> beta-alanine + proton + Nicotinamide adenine dinucleotide - reduced + Pyruvate in the cytosol. N-(D-1-carboxyethyl)-beta-alanine:NAD+ oxidoreductase(beta-alanine-forming), encoded by QOR44_RS06445 or GB112_RS111255 or QOR44_RS08795.
- Water + N-Acetyl-beta-alanine <=> Acetate + beta-alanine in the cytosol. N-Acetyl-beta-alanine amidohydrolase, encoded by WP_000170466.1 or GB112_RS116355.